Pathway: Fatty acid metabolism - Drosophila melanogaster (fruit fly)
KEGG pathway dme01212
Organism: Drosophila melanogaster (fruit fly) (Eukaryotes > Animals > Insects > Diptera)
Genes are placed on KEGG's reference pathway by orthology. The organism may not use every step.
Class: Pathway map

Fatty acid biosynthesis, elongation (module M00083, complete in this genome):
Step 1: Acetyl-[acyl-carrier protein] + Malonyl-[acyl-carrier protein] => Acetoacetyl-[acp]. Acetyl-[acyl-carrier protein] + Malonyl-[acyl-carrier protein] <=> Acetoacetyl-[acp] + CO2 + Acyl-carrier protein (R04355, EC 2.3.1.179, 2.3.1.85). Catalysed by fatty acid synthase, animal type: FASN3 (Dmel_CG17374), FASN1 (Dmel_CG3523), FASN2 (Dmel_CG3524); 3-oxoacyl-[acyl-carrier-protein] synthase II: CG12170 (Dmel_CG12170).
Step 2: Acetoacetyl-[acp] => (3R)-3-Hydroxybutanoyl-[acyl-carrier protein]. (3R)-3-Hydroxybutanoyl-[acyl-carrier protein] + NADP+ <=> Acetoacetyl-[acp] + NADPH + H+ (R04533, EC 2.3.1.85). Catalysed by fatty acid synthase, animal type: FASN3, FASN1, FASN2.
Step 3: (3R)-3-Hydroxybutanoyl-[acyl-carrier protein] => But-2-enoyl-[acyl-carrier protein]. (3R)-3-Hydroxybutanoyl-[acyl-carrier protein] <=> But-2-enoyl-[acyl-carrier protein] + H2O (R04428, EC 2.3.1.85). Catalysed by fatty acid synthase, animal type: FASN3, FASN1, FASN2.
Step 4: But-2-enoyl-[acyl-carrier protein] => Butyryl-[acp]. Butyryl-[acp] + NADP+ <=> But-2-enoyl-[acyl-carrier protein] + NADPH + H+ (R04430, EC 2.3.1.85, 1.3.1.-). Catalysed by fatty acid synthase, animal type: FASN3, FASN1, FASN2; mitochondrial enoyl-[acyl-carrier protein] reductase / trans-2-enoyl-CoA reductase: CG16935 (Dmel_CG16935).
Step 5: Butyryl-[acp] + Malonyl-[acyl-carrier protein] => 3-Oxohexanoyl-[acp]. Butyryl-[acp] + Malonyl-[acyl-carrier protein] <=> 3-Oxohexanoyl-[acp] + CO2 + Acyl-carrier protein (R04952, EC 2.3.1.179, 2.3.1.85). Catalysed by fatty acid synthase, animal type: FASN3, FASN1, FASN2; 3-oxoacyl-[acyl-carrier-protein] synthase II: CG12170.
Step 6: 3-Oxohexanoyl-[acp] => (3R)-3-Hydroxyhexanoyl-[acyl-carrier protein]. (3R)-3-Hydroxyhexanoyl-[acyl-carrier protein] + NADP+ <=> 3-Oxohexanoyl-[acp] + NADPH + H+ (R04953, EC 2.3.1.85). Catalysed by fatty acid synthase, animal type: FASN3, FASN1, FASN2.
Step 7: (3R)-3-Hydroxyhexanoyl-[acyl-carrier protein] => trans-Hex-2-enoyl-[acp]. (3R)-3-Hydroxyhexanoyl-[acyl-carrier protein] <=> trans-Hex-2-enoyl-[acp] + H2O (R04954, EC 2.3.1.85). Catalysed by fatty acid synthase, animal type: FASN3, FASN1, FASN2.
Step 8: trans-Hex-2-enoyl-[acp] => Hexanoyl-[acp]. Hexanoyl-[acp] + NADP+ <=> trans-Hex-2-enoyl-[acp] + NADPH + H+ (R04956, EC 2.3.1.85, 1.3.1.-). Catalysed by fatty acid synthase, animal type: FASN3, FASN1, FASN2; mitochondrial enoyl-[acyl-carrier protein] reductase / trans-2-enoyl-CoA reductase: CG16935.
Step 9: Hexanoyl-[acp] + Malonyl-[acyl-carrier protein] => 3-Oxooctanoyl-[acp]. Hexanoyl-[acp] + Malonyl-[acyl-carrier protein] <=> 3-Oxooctanoyl-[acp] + CO2 + Acyl-carrier protein (R04957, EC 2.3.1.179, 2.3.1.85). Catalysed by fatty acid synthase, animal type: FASN3, FASN1, FASN2; 3-oxoacyl-[acyl-carrier-protein] synthase II: CG12170.
Step 10: 3-Oxooctanoyl-[acp] => (3R)-3-Hydroxyoctanoyl-[acyl-carrier protein]. (3R)-3-Hydroxyoctanoyl-[acyl-carrier protein] + NADP+ <=> 3-Oxooctanoyl-[acp] + NADPH + H+ (R04536, EC 2.3.1.85). Catalysed by fatty acid synthase, animal type: FASN3, FASN1, FASN2.
Step 11: (3R)-3-Hydroxyoctanoyl-[acyl-carrier protein] => trans-Oct-2-enoyl-[acp]. (3R)-3-Hydroxyoctanoyl-[acyl-carrier protein] <=> trans-Oct-2-enoyl-[acp] + H2O (R04537, EC 2.3.1.85). Catalysed by fatty acid synthase, animal type: FASN3, FASN1, FASN2.
Step 12: trans-Oct-2-enoyl-[acp] => Octanoyl-[acp]. Octanoyl-[acp] + NADP+ <=> trans-Oct-2-enoyl-[acp] + NADPH + H+ (R04959, EC 2.3.1.85, 1.3.1.-). Catalysed by fatty acid synthase, animal type: FASN3, FASN1, FASN2; mitochondrial enoyl-[acyl-carrier protein] reductase / trans-2-enoyl-CoA reductase: CG16935.
Step 13: Octanoyl-[acp] + Malonyl-[acyl-carrier protein] => 3-Oxodecanoyl-[acp]. Octanoyl-[acp] + Malonyl-[acyl-carrier protein] <=> 3-Oxodecanoyl-[acp] + CO2 + Acyl-carrier protein (R04960, EC 2.3.1.179, 2.3.1.85). Catalysed by fatty acid synthase, animal type: FASN3, FASN1, FASN2; 3-oxoacyl-[acyl-carrier-protein] synthase II: CG12170.
Step 14: 3-Oxodecanoyl-[acp] => (3R)-3-Hydroxydecanoyl-[acyl-carrier protein]. (3R)-3-Hydroxydecanoyl-[acyl-carrier protein] + NADP+ <=> 3-Oxodecanoyl-[acp] + NADPH (R04534, EC 2.3.1.85). Catalysed by fatty acid synthase, animal type: FASN3, FASN1, FASN2.
Step 15: (3R)-3-Hydroxydecanoyl-[acyl-carrier protein] => trans-Dec-2-enoyl-[acp]. (3R)-3-Hydroxydecanoyl-[acyl-carrier protein] <=> trans-Dec-2-enoyl-[acp] + H2O (R04535, EC 2.3.1.85). Catalysed by fatty acid synthase, animal type: FASN3, FASN1, FASN2.
Step 16: trans-Dec-2-enoyl-[acp] => Decanoyl-[acp]. Decanoyl-[acp] + NADP+ <=> trans-Dec-2-enoyl-[acp] + NADPH + H+ (R04962, EC 2.3.1.85, 1.3.1.-). Catalysed by fatty acid synthase, animal type: FASN3, FASN1, FASN2; mitochondrial enoyl-[acyl-carrier protein] reductase / trans-2-enoyl-CoA reductase: CG16935.
Step 17: Decanoyl-[acp] + Malonyl-[acyl-carrier protein] => 3-Oxododecanoyl-[acp]. Decanoyl-[acp] + Malonyl-[acyl-carrier protein] <=> 3-Oxododecanoyl-[acp] + CO2 + Acyl-carrier protein (R04963, EC 2.3.1.179, 2.3.1.85). Catalysed by fatty acid synthase, animal type: FASN3, FASN1, FASN2; 3-oxoacyl-[acyl-carrier-protein] synthase II: CG12170.
Step 18: 3-Oxododecanoyl-[acp] => (3R)-3-Hydroxydodecanoyl-[acyl-carrier protein]. (3R)-3-Hydroxydodecanoyl-[acyl-carrier protein] + NADP+ <=> 3-Oxododecanoyl-[acp] + NADPH + H+ (R04964, EC 2.3.1.85). Catalysed by fatty acid synthase, animal type: FASN3, FASN1, FASN2.
Step 19: (3R)-3-Hydroxydodecanoyl-[acyl-carrier protein] => trans-Dodec-2-enoyl-[acp]. (3R)-3-Hydroxydodecanoyl-[acyl-carrier protein] <=> trans-Dodec-2-enoyl-[acp] + H2O (R04965, EC 2.3.1.85). Catalysed by fatty acid synthase, animal type: FASN3, FASN1, FASN2.
Step 20: trans-Dodec-2-enoyl-[acp] => Dodecanoyl-[acyl-carrier protein]. Dodecanoyl-[acyl-carrier protein] + NADP+ <=> trans-Dodec-2-enoyl-[acp] + NADPH + H+ (R04725, EC 2.3.1.85, 1.3.1.-). Catalysed by fatty acid synthase, animal type: FASN3, FASN1, FASN2; mitochondrial enoyl-[acyl-carrier protein] reductase / trans-2-enoyl-CoA reductase: CG16935.
Step 21: Dodecanoyl-[acyl-carrier protein] + Malonyl-[acyl-carrier protein] => 3-Oxotetradecanoyl-[acp]. Dodecanoyl-[acyl-carrier protein] + Malonyl-[acyl-carrier protein] <=> 3-Oxotetradecanoyl-[acp] + CO2 + Acyl-carrier protein (R04726, EC 2.3.1.179, 2.3.1.85). Catalysed by fatty acid synthase, animal type: FASN3, FASN1, FASN2; 3-oxoacyl-[acyl-carrier-protein] synthase II: CG12170.
Step 22: 3-Oxotetradecanoyl-[acp] => (3R)-3-Hydroxytetradecanoyl-[acyl-carrier protein]. (3R)-3-Hydroxytetradecanoyl-[acyl-carrier protein] + NADP+ <=> 3-Oxotetradecanoyl-[acp] + NADPH + H+ (R04566, EC 2.3.1.85). Catalysed by fatty acid synthase, animal type: FASN3, FASN1, FASN2.
Step 23: (3R)-3-Hydroxytetradecanoyl-[acyl-carrier protein] => trans-Tetradec-2-enoyl-[acp]. (3R)-3-Hydroxytetradecanoyl-[acyl-carrier protein] <=> trans-Tetradec-2-enoyl-[acp] + H2O (R04568, EC 2.3.1.85). Catalysed by fatty acid synthase, animal type: FASN3, FASN1, FASN2.
Step 24: trans-Tetradec-2-enoyl-[acp] => Tetradecanoyl-[acp]. Tetradecanoyl-[acp] + NADP+ <=> trans-Tetradec-2-enoyl-[acp] + NADPH + H+ (R04967, EC 2.3.1.85, 1.3.1.-). Catalysed by fatty acid synthase, animal type: FASN3, FASN1, FASN2; mitochondrial enoyl-[acyl-carrier protein] reductase / trans-2-enoyl-CoA reductase: CG16935.
Step 25: Tetradecanoyl-[acp] + Malonyl-[acyl-carrier protein] => 3-Oxohexadecanoyl-[acp]. Tetradecanoyl-[acp] + Malonyl-[acyl-carrier protein] <=> 3-Oxohexadecanoyl-[acp] + CO2 + Acyl-carrier protein (R04968, EC 2.3.1.179, 2.3.1.85). Catalysed by fatty acid synthase, animal type: FASN3, FASN1, FASN2; 3-oxoacyl-[acyl-carrier-protein] synthase II: CG12170.
Step 26: 3-Oxohexadecanoyl-[acp] => (3R)-3-Hydroxypalmitoyl-[acyl-carrier protein]. (3R)-3-Hydroxypalmitoyl-[acyl-carrier protein] + NADP+ <=> 3-Oxohexadecanoyl-[acp] + NADPH + H+ (R04543, EC 2.3.1.85). Catalysed by fatty acid synthase, animal type: FASN3, FASN1, FASN2.
Step 27: (3R)-3-Hydroxypalmitoyl-[acyl-carrier protein] => trans-Hexadec-2-enoyl-[acp]. (3R)-3-Hydroxypalmitoyl-[acyl-carrier protein] <=> trans-Hexadec-2-enoyl-[acp] + H2O (R04544, EC 2.3.1.85). Catalysed by fatty acid synthase, animal type: FASN3, FASN1, FASN2.
Step 28: trans-Hexadec-2-enoyl-[acp] => Hexadecanoyl-[acp]. Hexadecanoyl-[acp] + NADP+ <=> trans-Hexadec-2-enoyl-[acp] + NADPH + H+ (R04970, EC 2.3.1.85, 1.3.1.-). Catalysed by fatty acid synthase, animal type: FASN3, FASN1, FASN2; mitochondrial enoyl-[acyl-carrier protein] reductase / trans-2-enoyl-CoA reductase: CG16935.

beta-Oxidation (module M00087, complete in this genome):
Step 1: Palmitoyl-CoA => trans-Hexadec-2-enoyl-CoA. Palmitoyl-CoA + FAD <=> trans-Hexadec-2-enoyl-CoA + FADH2 (R01279, EC 1.3.3.6, 1.3.8.7, 1.3.8.9). Catalysed by acyl-CoA oxidase: CG17544 (Dmel_CG17544), CG4586 (Dmel_CG4586), ACOX1 (Dmel_CG5009), Acox3 (Dmel_CG9527), Acox57D-p (Dmel_CG9707), Acox57D-d (Dmel_CG9709); acyl-CoA dehydrogenase: Mcad (Dmel_CG12262); very long chain acyl-CoA dehydrogenase: Acadvl (Dmel_CG7461).
Step 2: trans-Hexadec-2-enoyl-CoA <=> (S)-3-Hydroxyhexadecanoyl-CoA. (S)-3-Hydroxyhexadecanoyl-CoA <=> trans-Hexadec-2-enoyl-CoA + H2O (R04738, EC 4.2.1.17). Catalysed by enoyl-CoA hydratase: Echs1 (Dmel_CG6543); enoyl-CoA hydratase / long-chain 3-hydroxyacyl-CoA dehydrogenase: Mtpalpha (Dmel_CG4389).
Step 3: (S)-3-Hydroxyhexadecanoyl-CoA <=> 3-Oxopalmitoyl-CoA. (S)-3-Hydroxyhexadecanoyl-CoA + NAD+ <=> 3-Oxopalmitoyl-CoA + NADH + H+ (R04737, EC 1.1.1.211). Catalysed by enoyl-CoA hydratase / long-chain 3-hydroxyacyl-CoA dehydrogenase: Mtpalpha.
Step 4: 3-Oxopalmitoyl-CoA <=> Tetradecanoyl-CoA + Acetyl-CoA. Tetradecanoyl-CoA + Acetyl-CoA <=> CoA + 3-Oxopalmitoyl-CoA (R03991, EC 2.3.1.16). Catalysed by acetyl-CoA acyltransferase 2: yip2 (Dmel_CG4600); acetyl-CoA acyltransferase: Mtpbeta (Dmel_CG4581).
Step 5: Tetradecanoyl-CoA => trans-Tetradec-2-enoyl-CoA. Tetradecanoyl-CoA + FAD <=> trans-Tetradec-2-enoyl-CoA + FADH2 (R03990, EC 1.3.3.6, 1.3.8.7, 1.3.8.9). Catalysed by acyl-CoA oxidase: CG17544, CG4586, ACOX1, Acox3, Acox57D-p, Acox57D-d; acyl-CoA dehydrogenase: Mcad; very long chain acyl-CoA dehydrogenase: Acadvl.
Step 6: trans-Tetradec-2-enoyl-CoA <=> (S)-3-Hydroxytetradecanoyl-CoA. (S)-3-Hydroxytetradecanoyl-CoA <=> trans-Tetradec-2-enoyl-CoA + H2O (R04740, EC 4.2.1.17). Catalysed by enoyl-CoA hydratase: Echs1; enoyl-CoA hydratase / long-chain 3-hydroxyacyl-CoA dehydrogenase: Mtpalpha.
Step 7: (S)-3-Hydroxytetradecanoyl-CoA <=> 3-Oxotetradecanoyl-CoA. (S)-3-Hydroxytetradecanoyl-CoA + NAD+ <=> 3-Oxotetradecanoyl-CoA + NADH (R04739, EC 1.1.1.211). Catalysed by enoyl-CoA hydratase / long-chain 3-hydroxyacyl-CoA dehydrogenase: Mtpalpha.
Step 8: 3-Oxotetradecanoyl-CoA <=> Lauroyl-CoA + Acetyl-CoA. Lauroyl-CoA + Acetyl-CoA <=> CoA + 3-Oxotetradecanoyl-CoA (R03858, EC 2.3.1.16). Catalysed by acetyl-CoA acyltransferase 2: yip2; acetyl-CoA acyltransferase: Mtpbeta.
Step 9: Lauroyl-CoA => 2-trans-Dodecenoyl-CoA. Lauroyl-CoA + FAD <=> 2-trans-Dodecenoyl-CoA + FADH2 (R03857, EC 1.3.3.6, 1.3.8.7). Catalysed by acyl-CoA oxidase: CG17544, CG4586, ACOX1, Acox3, Acox57D-p, Acox57D-d; acyl-CoA dehydrogenase: Mcad.
Step 10: 2-trans-Dodecenoyl-CoA <=> (S)-3-Hydroxydodecanoyl-CoA. (S)-3-Hydroxydodecanoyl-CoA <=> 2-trans-Dodecenoyl-CoA + H2O (R04170, EC 4.2.1.17). Catalysed by enoyl-CoA hydratase: Echs1; enoyl-CoA hydratase / long-chain 3-hydroxyacyl-CoA dehydrogenase: Mtpalpha.
Step 11: (S)-3-Hydroxydodecanoyl-CoA <=> 3-Oxododecanoyl-CoA. (S)-3-Hydroxydodecanoyl-CoA + NAD+ <=> 3-Oxododecanoyl-CoA + NADH + H+ (R04741, EC 1.1.1.211). Catalysed by enoyl-CoA hydratase / long-chain 3-hydroxyacyl-CoA dehydrogenase: Mtpalpha.
Step 12: 3-Oxododecanoyl-CoA <=> Decanoyl-CoA + Acetyl-CoA. Decanoyl-CoA + Acetyl-CoA <=> CoA + 3-Oxododecanoyl-CoA (R04742, EC 2.3.1.16). Catalysed by acetyl-CoA acyltransferase 2: yip2; acetyl-CoA acyltransferase: Mtpbeta.
Step 13: Decanoyl-CoA => trans-Dec-2-enoyl-CoA. Decanoyl-CoA + FAD <=> trans-Dec-2-enoyl-CoA + FADH2 (R04754, EC 1.3.3.6, 1.3.8.7). Catalysed by acyl-CoA oxidase: CG17544, CG4586, ACOX1, Acox3, Acox57D-p, Acox57D-d; acyl-CoA dehydrogenase: Mcad.
Step 14: trans-Dec-2-enoyl-CoA <=> (S)-Hydroxydecanoyl-CoA. (S)-Hydroxydecanoyl-CoA <=> trans-Dec-2-enoyl-CoA + H2O (R04744, EC 4.2.1.17). Catalysed by enoyl-CoA hydratase: Echs1; enoyl-CoA hydratase / long-chain 3-hydroxyacyl-CoA dehydrogenase: Mtpalpha.
Step 15: (S)-Hydroxydecanoyl-CoA <=> 3-Oxodecanoyl-CoA. (S)-Hydroxydecanoyl-CoA + NAD+ <=> 3-Oxodecanoyl-CoA + NADH + H+ (R04743, EC 1.1.1.211). Catalysed by enoyl-CoA hydratase / long-chain 3-hydroxyacyl-CoA dehydrogenase: Mtpalpha.
Step 16: 3-Oxodecanoyl-CoA <=> Octanoyl-CoA + Acetyl-CoA. Octanoyl-CoA + Acetyl-CoA <=> CoA + 3-Oxodecanoyl-CoA (R03778, EC 2.3.1.16). Catalysed by acetyl-CoA acyltransferase 2: yip2; acetyl-CoA acyltransferase: Mtpbeta.
Step 17: Octanoyl-CoA => trans-Oct-2-enoyl-CoA. Octanoyl-CoA + FAD <=> trans-Oct-2-enoyl-CoA + FADH2 (R03777, EC 1.3.3.6, 1.3.8.7). Catalysed by acyl-CoA oxidase: CG17544, CG4586, ACOX1, Acox3, Acox57D-p, Acox57D-d; acyl-CoA dehydrogenase: Mcad.
Step 18: trans-Oct-2-enoyl-CoA <=> (S)-3-Hydroxyoctanoyl-CoA. (S)-3-Hydroxyoctanoyl-CoA <=> trans-Oct-2-enoyl-CoA + H2O (R04746, EC 4.2.1.17). Catalysed by enoyl-CoA hydratase: Echs1; enoyl-CoA hydratase / long-chain 3-hydroxyacyl-CoA dehydrogenase: Mtpalpha.
Step 19: (S)-3-Hydroxyoctanoyl-CoA <=> 3-Oxooctanoyl-CoA. (S)-3-Hydroxyoctanoyl-CoA + NAD+ <=> 3-Oxooctanoyl-CoA + NADH + H+ (R04745, EC 1.1.1.211). Catalysed by enoyl-CoA hydratase / long-chain 3-hydroxyacyl-CoA dehydrogenase: Mtpalpha.
Step 20: 3-Oxooctanoyl-CoA <=> Hexanoyl-CoA + Acetyl-CoA. Hexanoyl-CoA + Acetyl-CoA <=> CoA + 3-Oxooctanoyl-CoA (R04747, EC 2.3.1.16). Catalysed by acetyl-CoA acyltransferase 2: yip2; acetyl-CoA acyltransferase: Mtpbeta.
Step 21: Hexanoyl-CoA => trans-Hex-2-enoyl-CoA. Hexanoyl-CoA + FAD <=> trans-Hex-2-enoyl-CoA + FADH2 (R04751, EC 1.3.3.6, 1.3.8.1, 1.3.8.5, 1.3.8.7). Catalysed by acyl-CoA oxidase: CG17544, CG4586, ACOX1, Acox3, Acox57D-p, Acox57D-d; butyryl-CoA dehydrogenase: Arc42 (Dmel_CG4703), CG4860 (Dmel_CG4860); acyl-CoA dehydrogenase: Mcad; short-chain 2-methylacyl-CoA dehydrogenase: CG3902 (Dmel_CG3902).
Step 22: trans-Hex-2-enoyl-CoA <=> (S)-Hydroxyhexanoyl-CoA. (S)-Hydroxyhexanoyl-CoA <=> trans-Hex-2-enoyl-CoA + H2O (R04749, EC 4.2.1.17). Catalysed by enoyl-CoA hydratase: Echs1; enoyl-CoA hydratase / long-chain 3-hydroxyacyl-CoA dehydrogenase: Mtpalpha.
Step 23: (S)-Hydroxyhexanoyl-CoA <=> 3-Oxohexanoyl-CoA. (S)-Hydroxyhexanoyl-CoA + NAD+ <=> 3-Oxohexanoyl-CoA + NADH + H+ (R04748, EC 1.1.1.211). Catalysed by enoyl-CoA hydratase / long-chain 3-hydroxyacyl-CoA dehydrogenase: Mtpalpha.
Step 24: 3-Oxohexanoyl-CoA <=> Butanoyl-CoA + Acetyl-CoA. Acetyl-CoA + Butanoyl-CoA <=> CoA + 3-Oxohexanoyl-CoA (R01177, EC 2.3.1.16, 2.3.1.9). Catalysed by acetyl-CoA C-acetyltransferase: Acat1 (Dmel_CG10932), Acat2 (Dmel_CG9149); acetyl-CoA acyltransferase 2: yip2; acetyl-CoA acyltransferase: Mtpbeta.
Step 25: Butanoyl-CoA <=> Crotonoyl-CoA. Butanoyl-CoA + FAD <=> FADH2 + Crotonoyl-CoA (R01175, EC 1.3.3.6, 1.3.8.1, 1.3.8.7). Catalysed by acyl-CoA oxidase: CG17544, CG4586, ACOX1, Acox3, Acox57D-p, Acox57D-d; butyryl-CoA dehydrogenase: Arc42, CG4860; acyl-CoA dehydrogenase: Mcad; short-chain 2-methylacyl-CoA dehydrogenase: CG3902.
Step 26: Crotonoyl-CoA <=> (S)-3-Hydroxybutanoyl-CoA. (S)-3-Hydroxybutanoyl-CoA <=> Crotonoyl-CoA + H2O (R03026, EC 4.2.1.17). Catalysed by enoyl-CoA hydratase: Echs1; enoyl-CoA hydratase / long-chain 3-hydroxyacyl-CoA dehydrogenase: Mtpalpha.
Step 27: (S)-3-Hydroxybutanoyl-CoA <=> Acetoacetyl-CoA. Reaction R01975. No gene is listed for this step.
Step 28: Acetoacetyl-CoA <=> Acetyl-CoA. 2 Acetyl-CoA <=> CoA + Acetoacetyl-CoA (R00238, EC 2.3.1.16, 2.3.1.9). Catalysed by acetyl-CoA C-acetyltransferase: Acat1, Acat2; acetyl-CoA acyltransferase 2: yip2; acetyl-CoA acyltransferase: Mtpbeta.

Fatty acid elongation in mitochondria (module M00085, complete in this genome):
Step 1: Acyl-CoA + Acetyl-CoA => 3-Oxoacyl-CoA. Acyl-CoA + Acetyl-CoA <=> CoA + 3-Oxoacyl-CoA (R00391, EC 2.3.1.16). Catalysed by acetyl-CoA acyltransferase 2: yip2; acetyl-CoA acyltransferase: Mtpbeta.
Step 2: 3-Oxoacyl-CoA => (3S)-3-Hydroxyacyl-CoA. (3S)-3-Hydroxyacyl-CoA + NAD+ <=> 3-Oxoacyl-CoA + NADH + H+ (R01778, EC 1.1.1.211). Catalysed by enoyl-CoA hydratase / long-chain 3-hydroxyacyl-CoA dehydrogenase: Mtpalpha.
Step 3: (3S)-3-Hydroxyacyl-CoA => trans-2,3-Dehydroacyl-CoA. (3S)-3-Hydroxyacyl-CoA <=> trans-2,3-Dehydroacyl-CoA + H2O (R02685, EC 4.2.1.17). Catalysed by enoyl-CoA hydratase: Echs1; enoyl-CoA hydratase / long-chain 3-hydroxyacyl-CoA dehydrogenase: Mtpalpha.
Step 4: trans-2,3-Dehydroacyl-CoA => Acyl-CoA. Acyl-CoA + NADP+ <=> trans-2,3-Dehydroacyl-CoA + NADPH + H+ (R07162, EC 1.3.1.38). Catalysed by mitochondrial enoyl-[acyl-carrier protein] reductase / trans-2-enoyl-CoA reductase: CG16935.
Step 5: From the substrate of step 1: Butanoyl-CoA + Acetyl-CoA <=> 3-Oxohexanoyl-CoA. Reaction R01177 (Acat1, Acat2, yip2, Mtpbeta), as in step 24 of module M00087.
Step 6: 3-Oxohexanoyl-CoA <=> (S)-Hydroxyhexanoyl-CoA. Reaction R04748 (Mtpalpha), as in step 23 of module M00087.
Step 7: (S)-Hydroxyhexanoyl-CoA <=> trans-Hex-2-enoyl-CoA. Reaction R04749 (Echs1, Mtpalpha), as in step 22 of module M00087.
Step 8: trans-Hex-2-enoyl-CoA => Hexanoyl-CoA. trans-Hex-2-enoyl-CoA + NADPH + H+ <=> Hexanoyl-CoA + NADP+ (R06985, EC 1.3.1.38). Catalysed by mitochondrial enoyl-[acyl-carrier protein] reductase / trans-2-enoyl-CoA reductase: CG16935.
Step 9: Hexanoyl-CoA + Acetyl-CoA <=> 3-Oxooctanoyl-CoA. Reaction R04747 (yip2, Mtpbeta), as in step 20 of module M00087.
Step 10: 3-Oxooctanoyl-CoA <=> (S)-3-Hydroxyoctanoyl-CoA. Reaction R04745 (Mtpalpha), as in step 19 of module M00087.
Step 11: (S)-3-Hydroxyoctanoyl-CoA <=> trans-Oct-2-enoyl-CoA. Reaction R04746 (Echs1, Mtpalpha), as in step 18 of module M00087.
Step 12: trans-Oct-2-enoyl-CoA => Octanoyl-CoA. Octanoyl-CoA + NADP+ <=> trans-Oct-2-enoyl-CoA + NADPH + H+ (R03776, EC 1.3.1.38). Catalysed by mitochondrial enoyl-[acyl-carrier protein] reductase / trans-2-enoyl-CoA reductase: CG16935.
Step 13: Octanoyl-CoA + Acetyl-CoA <=> 3-Oxodecanoyl-CoA. Reaction R03778 (yip2, Mtpbeta), as in step 16 of module M00087.
Step 14: 3-Oxodecanoyl-CoA <=> (S)-Hydroxydecanoyl-CoA. Reaction R04743 (Mtpalpha), as in step 15 of module M00087.
Step 15: (S)-Hydroxydecanoyl-CoA <=> trans-Dec-2-enoyl-CoA. Reaction R04744 (Echs1, Mtpalpha), as in step 14 of module M00087.
Step 16: trans-Dec-2-enoyl-CoA => Decanoyl-CoA. Decanoyl-CoA + NADP+ <=> trans-Dec-2-enoyl-CoA + NADPH + H+ (R04753, EC 1.3.1.38). Catalysed by mitochondrial enoyl-[acyl-carrier protein] reductase / trans-2-enoyl-CoA reductase: CG16935.
Step 17: Decanoyl-CoA + Acetyl-CoA <=> 3-Oxododecanoyl-CoA. Reaction R04742 (yip2, Mtpbeta), as in step 12 of module M00087.
Step 18: 3-Oxododecanoyl-CoA <=> (S)-3-Hydroxydodecanoyl-CoA. Reaction R04741 (Mtpalpha), as in step 11 of module M00087.
Step 19: (S)-3-Hydroxydodecanoyl-CoA <=> 2-trans-Dodecenoyl-CoA. Reaction R04170 (Echs1, Mtpalpha), as in step 10 of module M00087.
Step 20: 2-trans-Dodecenoyl-CoA => Lauroyl-CoA. Lauroyl-CoA + NADP+ <=> 2-trans-Dodecenoyl-CoA + NADPH + H+ (R03856, EC 1.3.1.38). Catalysed by mitochondrial enoyl-[acyl-carrier protein] reductase / trans-2-enoyl-CoA reductase: CG16935.
Step 21: Lauroyl-CoA + Acetyl-CoA <=> 3-Oxotetradecanoyl-CoA. Reaction R03858 (yip2, Mtpbeta), as in step 8 of module M00087.
Step 22: 3-Oxotetradecanoyl-CoA <=> (S)-3-Hydroxytetradecanoyl-CoA. Reaction R04739 (Mtpalpha), as in step 7 of module M00087.
Step 23: (S)-3-Hydroxytetradecanoyl-CoA <=> trans-Tetradec-2-enoyl-CoA. Reaction R04740 (Echs1, Mtpalpha), as in step 6 of module M00087.
Step 24: trans-Tetradec-2-enoyl-CoA => Tetradecanoyl-CoA. Tetradecanoyl-CoA + NADP+ <=> trans-Tetradec-2-enoyl-CoA + NADPH + H+ (R03989, EC 1.3.1.38). Catalysed by mitochondrial enoyl-[acyl-carrier protein] reductase / trans-2-enoyl-CoA reductase: CG16935.
Step 25: Tetradecanoyl-CoA + Acetyl-CoA <=> 3-Oxopalmitoyl-CoA. Reaction R03991 (yip2, Mtpbeta), as in step 4 of module M00087.
Step 26: 3-Oxopalmitoyl-CoA <=> (S)-3-Hydroxyhexadecanoyl-CoA. Reaction R04737 (Mtpalpha), as in step 3 of module M00087.
Step 27: (S)-3-Hydroxyhexadecanoyl-CoA <=> trans-Hexadec-2-enoyl-CoA. Reaction R04738 (Echs1, Mtpalpha), as in step 2 of module M00087.
Step 28: trans-Hexadec-2-enoyl-CoA => Palmitoyl-CoA. Palmitoyl-CoA + NADP+ <=> trans-Hexadec-2-enoyl-CoA + NADPH + H+ (R01278, EC 1.3.1.38). Catalysed by mitochondrial enoyl-[acyl-carrier protein] reductase / trans-2-enoyl-CoA reductase: CG16935.

beta-Oxidation, peroxisome, VLCFA (module M00861, complete in this genome):
Step 1: (6Z,9Z,12Z,15Z,18Z,21Z)-Tetracosahexaenoyl-CoA => (2E,6Z,9Z,12Z,15Z,18Z,21Z)-Tetracosaheptaenoyl-CoA. (6Z,9Z,12Z,15Z,18Z,21Z)-Tetracosahexaenoyl-CoA + Oxygen <=> (2E,6Z,9Z,12Z,15Z,18Z,21Z)-Tetracosaheptaenoyl-CoA + Hydrogen peroxide (R07934, EC 1.3.3.6). Catalysed by acyl-CoA oxidase: CG17544, CG4586, ACOX1, Acox3, Acox57D-p, Acox57D-d.
Step 2: (2E,6Z,9Z,12Z,15Z,18Z,21Z)-Tetracosaheptaenoyl-CoA => (3R,6Z,9Z,12Z,15Z,18Z,21Z)-3-Hydroxytetracosahexaenoyl-CoA. (3R,6Z,9Z,12Z,15Z,18Z,21Z)-3-Hydroxytetracosahexaenoyl-CoA <=> (2E,6Z,9Z,12Z,15Z,18Z,21Z)-Tetracosaheptaenoyl-CoA + H2O (R07935, EC 4.2.1.119). Catalysed by (3R)-3-hydroxyacyl-CoA dehydrogenase / 3a,7a,12a-trihydroxy-5b-cholest-24-enoyl-CoA hydratase / enoyl-CoA hydratase 2: Mfe2 (Dmel_CG3415).
Step 3: (3R,6Z,9Z,12Z,15Z,18Z,21Z)-3-Hydroxytetracosahexaenoyl-CoA => (6Z,9Z,12Z,15Z,18Z,21Z)-3-Oxotetracosahexaenoyl-CoA. (3R,6Z,9Z,12Z,15Z,18Z,21Z)-3-Hydroxytetracosahexaenoyl-CoA + NAD+ <=> (6Z,9Z,12Z,15Z,18Z,21Z)-3-Oxotetracosahexaenoyl-CoA + NADH + H+ (R07936, EC 1.1.1.-). Catalysed by (3R)-3-hydroxyacyl-CoA dehydrogenase / 3a,7a,12a-trihydroxy-5b-cholest-24-enoyl-CoA hydratase / enoyl-CoA hydratase 2: Mfe2.
Step 4: (6Z,9Z,12Z,15Z,18Z,21Z)-3-Oxotetracosahexaenoyl-CoA => (4Z,7Z,10Z,13Z,16Z,19Z)-Docosahexaenoyl-CoA. (4Z,7Z,10Z,13Z,16Z,19Z)-Docosahexaenoyl-CoA + Acetyl-CoA <=> CoA + (6Z,9Z,12Z,15Z,18Z,21Z)-3-Oxotetracosahexaenoyl-CoA (R07937, EC 2.3.1.176). Catalysed by sterol carrier protein 2: ScpX (Dmel_CG17320), CG17597 (Dmel_CG17597).
Step 5: New starting compound: (6Z,9Z,12Z,15Z,18Z)-Tetracosapentaenoyl-CoA => (2E,6Z,9Z,12Z,15Z,18Z)-Tetracosahexaenoyl-CoA. (6Z,9Z,12Z,15Z,18Z)-Tetracosapentaenoyl-CoA + Oxygen <=> (2E,6Z,9Z,12Z,15Z,18Z)-Tetracosahexaenoyl-CoA + Hydrogen peroxide (R07950, EC 1.3.3.6). Catalysed by acyl-CoA oxidase: CG17544, CG4586, ACOX1, Acox3, Acox57D-p, Acox57D-d.
Step 6: (2E,6Z,9Z,12Z,15Z,18Z)-Tetracosahexaenoyl-CoA => (3R,6Z,9Z,12Z,15Z,18Z)-3-Hydroxytetracosapentaenoyl-CoA. (3R,6Z,9Z,12Z,15Z,18Z)-3-Hydroxytetracosapentaenoyl-CoA <=> (2E,6Z,9Z,12Z,15Z,18Z)-Tetracosahexaenoyl-CoA + H2O (R07951, EC 4.2.1.119). Catalysed by (3R)-3-hydroxyacyl-CoA dehydrogenase / 3a,7a,12a-trihydroxy-5b-cholest-24-enoyl-CoA hydratase / enoyl-CoA hydratase 2: Mfe2.
Step 7: (3R,6Z,9Z,12Z,15Z,18Z)-3-Hydroxytetracosapentaenoyl-CoA => (6Z,9Z,12Z,15Z,18Z)-3-Oxotetracosapentaenoyl-CoA. (3R,6Z,9Z,12Z,15Z,18Z)-3-Hydroxytetracosapentaenoyl-CoA + NAD+ <=> (6Z,9Z,12Z,15Z,18Z)-3-Oxotetracosapentaenoyl-CoA + NADH + H+ (R07952, EC 1.1.1.-). Catalysed by (3R)-3-hydroxyacyl-CoA dehydrogenase / 3a,7a,12a-trihydroxy-5b-cholest-24-enoyl-CoA hydratase / enoyl-CoA hydratase 2: Mfe2.
Step 8: (6Z,9Z,12Z,15Z,18Z)-3-Oxotetracosapentaenoyl-CoA => (4Z,7Z,10Z,13Z,16Z)-Docosapentaenoyl-CoA. (4Z,7Z,10Z,13Z,16Z)-Docosapentaenoyl-CoA + Acetyl-CoA <=> CoA + (6Z,9Z,12Z,15Z,18Z)-3-Oxotetracosapentaenoyl-CoA (R07953, EC 2.3.1.176). Catalysed by sterol carrier protein 2: ScpX, CG17597.

Fatty acid biosynthesis, initiation (module M00082, complete in this genome):
Step 1: Acetyl-CoA => Malonyl-CoA. ATP + Acetyl-CoA + HCO3- <=> ADP + Orthophosphate + Malonyl-CoA (R00742, EC 6.4.1.2). Catalysed by acetyl-CoA carboxylase / biotin carboxylase 1: ACC (Dmel_CG11198).
Step 2: Malonyl-CoA => Malonyl-[acyl-carrier protein]. Malonyl-CoA + Acyl-carrier protein <=> CoA + Malonyl-[acyl-carrier protein] (R01626, EC 2.3.1.39, 2.3.1.85). Catalysed by [acyl-carrier-protein] S-malonyltransferase: beg (Dmel_CG7842); fatty acid synthase, animal type: FASN3, FASN1, FASN2.
Step 3: From the substrate of step 1: Acetyl-CoA => Acetyl-[acyl-carrier protein]. Acetyl-CoA + Acyl-carrier protein <=> CoA + Acetyl-[acyl-carrier protein] (R01624, EC 2.3.1.85). Catalysed by fatty acid synthase, animal type: FASN3, FASN1, FASN2.
Step 4: Acetyl-[acyl-carrier protein] + Malonyl-[acyl-carrier protein] => Acetoacetyl-[acp]. Reaction R04355 (FASN3, FASN1, FASN2, CG12170), as in step 1 of module M00083.

Further reactions:
- Hexadecanoic acid => Palmitoyl-CoA. ATP + Hexadecanoic acid + CoA <=> AMP + Palmitoyl-CoA + Diphosphate (R01280, EC 6.2.1.3). Catalysed by long-chain-fatty-acid---CoA ligase: CG3961 (Dmel_CG3961), Acsl (Dmel_CG8732); long-chain-fatty-acid---CoA ligase: hll (Dmel_CG4500), bgm (Dmel_CG4501).
- Hexadecanoyl-[acp] => Hexadecanoic acid. Hexadecanoyl-[acp] + H2O <=> Acyl-carrier protein + Hexadecanoic acid (R01706, EC 2.3.1.85). Catalysed by fatty acid synthase, animal type: FASN3, FASN1, FASN2.
- Hexadecanoyl-[acp] => 3-Oxostearoyl-[acp]. Hexadecanoyl-[acp] + Malonyl-[acyl-carrier protein] <=> 3-Oxostearoyl-[acp] + Acyl-carrier protein + CO2 (R07762, EC 2.3.1.179, 2.3.1.199). Catalysed by 3-oxoacyl-[acyl-carrier-protein] synthase II: CG12170; elongation of very long chain fatty acids protein 6: Baldspot (Dmel_CG3971).
- Palmitoyl-CoA => Hexadecanoic acid. Palmitoyl-CoA + H2O <=> CoA + Hexadecanoic acid (R01274, EC 3.1.2.22). Catalysed by palmitoyl-protein thioesterase: Ppt1 (Dmel_CG12108), Ppt2 (Dmel_CG4851).
- Palmitoyl-CoA => 3-Oxostearoyl-CoA. Malonyl-CoA + Palmitoyl-CoA <=> 3-Oxostearoyl-CoA + CoA + CO2 (R07758, EC 2.3.1.199). Catalysed by elongation of very long chain fatty acids protein 6: Baldspot.
- 3-Oxostearoyl-CoA => 3-Hydroxyoctadecanoyl-CoA. 3-Oxostearoyl-CoA + NADPH + H+ <=> 3-Hydroxyoctadecanoyl-CoA + NADP+ (R07759, EC 1.1.1.330). Catalysed by 17beta-estradiol 17-dehydrogenase / very-long-chain 3-oxoacyl-CoA reductase: spidey (Dmel_CG1444).
- 3-Hydroxyoctadecanoyl-CoA => (2E)-Octadecenoyl-CoA. 3-Hydroxyoctadecanoyl-CoA <=> (2E)-Octadecenoyl-CoA + H2O (R07760, EC 4.2.1.134). Catalysed by very-long-chain (3R)-3-hydroxyacyl-CoA dehydratase: Hacd1 (Dmel_CG6746), Hacd2 (Dmel_CG9267).
- (2E)-Octadecenoyl-CoA => Stearoyl-CoA. (2E)-Octadecenoyl-CoA + NADPH + H+ <=> Stearoyl-CoA + NADP+ (R07761, EC 1.3.1.93). Catalysed by very-long-chain enoyl-CoA reductase: Sc2 (Dmel_CG10849).
- Links Stearoyl-CoA and Oleoyl-CoA. Stearoyl-CoA + 2 Ferrocytochrome b5 + Oxygen + 2 H+ <=> Oleoyl-CoA + 2 Ferricytochrome b5 + 2 H2O (R02222, EC 1.14.19.1). Catalysed by stearoyl-CoA desaturase (Delta-9 desaturase): CG15531 (Dmel_CG15531), Desat1 (Dmel_CG5887), Desat2 (Dmel_CG5925), Fad2 (Dmel_CG7923), CG8630 (Dmel_CG8630), CG9743 (Dmel_CG9743), CG9747 (Dmel_CG9747).
- L-Palmitoylcarnitine => Palmitoyl-CoA. Palmitoyl-CoA + L-Carnitine <=> CoA + L-Palmitoylcarnitine (R01923, EC 2.3.1.21). Catalysed by carnitine O-palmitoyltransferase 1, liver isoform: whd (Dmel_CG12891); carnitine O-palmitoyltransferase 2: CPT2 (Dmel_CG2107).
- Malonate => Malonyl-CoA. ATP + Malonate + CoA <=> AMP + Diphosphate + Malonyl-CoA (R12300, EC 6.2.1.76, 6.2.1.-). Catalysed by malonyl-CoA/methylmalonyl-CoA synthetase: Acsf3 (Dmel_CG18155).

Other genes on the map:
- Elo68beta (Dmel_CG11801): elongase 68beta [K10249; EC 2.3.1.199]
- Elovl7 (Dmel_CG2781): ELOVL fatty acid elongase 7 [K10250; EC 2.3.1.199]
- CG31522 (Dmel_CG31522): uncharacterized protein, isoform H [K10250; EC 2.3.1.199]
- CG31523 (Dmel_CG31523): uncharacterized protein, isoform E [K10250; EC 2.3.1.199]
- Elo68alpha (Dmel_CG32072): elongase 68alpha [K10249; EC 2.3.1.199]
- CG3603 (Dmel_CG3603): uncharacterized protein, isoform B [K13370; EC 1.1.1.62, 1.1.1.239]

Modules complete in this genome:
- beta-Oxidation, acyl-CoA synthesis (M00086)
- Fatty acid elongation in endoplasmic reticulum (M00415)
- Fatty acid biosynthesis, initiation (M00082)
- Fatty acid biosynthesis, elongation (M00083)
- Fatty acid elongation in mitochondria (M00085)
- beta-Oxidation (M00087)
- beta-Oxidation, peroxisome, VLCFA (M00861)

Related pathways:
- Citrate cycle (TCA cycle)
